One subsystem of AGORA2 Streptococcus pneumoniae 2082170, a genome-scale metabolic model of Streptococcus pneumoniae 2082170, version 2.01: 48 reactions and 18 genes.

1. CDP-glycerol polyglycerophosphate glycerophosphotransferase
   N-Acetyl-beta-D-mannosaminyl-1,4-N-acetyl-D- glucosaminyldiphosphoundecaprenol + 45 CDPglycerol <=> 45 CMP + 45 H+ + Prenol-45n teichoic acid  (cytosol)

2. D-alanine-polyphosphoribitol ligase
   45 D-alanine + 45 ATP + Prenol-45n teichoic acid => 45 AMP + 45 H2O + 45 Diphosphate + Prenol-45n teichoic acid-alanine substituted  (cytosol)
   Genes: AMCSP18_RS14425 and AMCSP18_RS14430 and AMCSP18_RS14435 and AMCSP18_RS14420

3. Teichoic acid D-alanine substituted export
   Peptidoglycan polymer (n-1 subunits) + Prenol-45n teichoic acid-alanine substituted <=> glycerol teichoic acid (n=45), linked, D-ala substituted + Undecaprenyl phosphate  (cytosol)

4. UDP-N-acetylglucosamine:undecaprenylphosphate N-acetylglucosamine -1-phosphate transferase, EC 2.7.8.33
   UDP-N-acetyl-alpha-D-glucosamine(2-) + Undecaprenyl phosphate => UMP + Undecaprenyl diphospho N-acetyl-glucosamine  (cytosol)

5. Minor teichoic acid synthesis (n=30)
   H2O + 30 UDP-N-acetyl-D-galactosamine(2-) + 30 UDPglucose <=> minor teichoic acid (acetylgalactosamine glucose phosphate, n=30) + 30 UDP + 30 UMP  (cytosol)

6. phospho-N-acetylmuramoyl-pentapeptide-transferase (gamma-glutamate), EC 2.7.8.13
   UDP-N-acetylmuramoyl-L-alanyl-gamma-D-glutamyl-L-lysyl-D-alanyl-D-alanine + Undecaprenyl phosphate => Undecaprenyl-diphospho-N-acetylmuramoyl-L-alanyl-gamma-D-glutamyl-L-lysyl-D-alanyl-D-alanine + UMP  (cytosol)
   Genes: AMCSP18_RS06025

7. UDP-N-acetylglucosamine-N-acetylmuramyl-(pentapeptide)pyrophosphoryl-undecaprenol N-acetylglucosamine transferase, EC 2.4.1.227
   Undecaprenyl-diphospho-N-acetylmuramoyl-L-alanyl-gamma-D-glutamyl-L-lysyl-D-alanyl-D-alanine + UDP-N-acetyl-alpha-D-glucosamine(2-) => H+ + Undecaprenyl-diphospho-N-acetylmuramoyl-(N-acetylglucosamine)-L-alanyl-gamma-D-glutamyl-L-lysyl-D-alanyl-D-alanine + UDP  (cytosol)
   Genes: AMCSP18_RS07655

8. phospho-N-acetylmuramoyl-pentapeptide-transferase (meso-2,6-diaminopimelate), EC 2.7.8.13
   Undecaprenyl phosphate + UDP-N-acetylmuramoyl-L-alanyl-D-glutamyl-meso-2,6-diaminopimeloyl-D-alanyl-D-alanine => Undecaprenyl-diphospho-N-acetylmuramoyl-L-alanyl-D-glutamyl-meso-2,6-diaminopimeloyl-D-alanyl-D-alanine + UMP  (cytosol)
   Genes: AMCSP18_RS06025

9. UDP-N-acetylglucosamine-N-acetylmuramyl-(pentapeptide)pyrophosphoryl-undecaprenol N-acetylglucosamine transferase, EC 2.4.1.227
   UDP-N-acetyl-alpha-D-glucosamine(2-) + Undecaprenyl-diphospho-N-acetylmuramoyl-L-alanyl-D-glutamyl-meso-2,6-diaminopimeloyl-D-alanyl-D-alanine => H+ + Undecaprenyl-diphospho-N-acetylmuramoyl-(N-acetylglucosamine)-L-ala-D-glu-meso-2,6-diaminopimeloyl-D-ala-D-ala + UDP  (cytosol)
   Genes: AMCSP18_RS07655

10. Peptidoglycan subunit synthesis
   Peptidoglycan polymer (n-1 subunits) + H+ + Undecaprenyl-diphospho-N-acetylmuramoyl-(N-acetylglucosamine)-L-ala-D-glu-meso-2,6-diaminopimeloyl-D-ala-D-ala => Peptidoglycan polymer (n subunits) + CO2 + Undecaprenyl diphosphate  (cytosol)
   Genes: AMCSP18_RS13580 or AMCSP18_RS06160 or AMCSP18_RS14045

11. undecaprenyl-diphosphatase, EC 3.6.1.27
   H2O + Undecaprenyl diphosphate => H+ + phosphate + Undecaprenyl phosphate  (cytosol)

12. Teichoic acid glucose substituted export
   Peptidoglycan polymer (n-1 subunits) + Prenol-45n teichoic acid-glucose substituted <=> glycerol teichoic acid (n=45), linked, glucose substituted + Undecaprenyl phosphate  (cytosol)

13. Teichoic acid unsubstituted export
   Peptidoglycan polymer (n-1 subunits) + Prenol-45n teichoic acid <=> glycerol teichoic acid (n=45), linked, unsubstituted + Undecaprenyl phosphate  (cytosol)

14. Polyglycerol-phosphate alpha-glucosyltransferase
   Prenol-45n teichoic acid + 45 UDPglucose <=> 45 H+ + Prenol-45n teichoic acid-glucose substituted + 45 UDP  (cytosol)

15. glucosamine-1-phosphate N-acetyltransferase, EC 2.3.1.157
   Acetyl-CoA + D-Glucosamine 1-phosphate => N-Acetyl-D-glucosamine 1-phosphate + CoA + H+  (cytosol)
   Genes: 914146.3.1174_5_4.peg

16. Hexadecanoyl(palmitoyl)-glycerol-3-phosphate O-acyltransferase
   Glycerol 3-phosphate + fa6coa,Iso-C16:0 CoA Isohexadecanoyl-CoA <=> 1-hexadecanoyl-sn-glycerol 3-phosphate + CoA  (cytosol)
   Genes: AMCSP18_RS08420 and AMCSP18_RS04315

17. isoheptadecanoyl-UDP-glucosyltransferase (monoglucosyl)
   1,2-Diisoheptadecanoyl-sn-glycerol + UDPglucose <=> H+ + Monoglucosyl-1,2 diisoheptadecanoylglycerol + UDP  (cytosol)

18. isoheptadecanoyl-UDP-glucosyltransferase (diglucosyl)
   Monoglucosyl-1,2 diisoheptadecanoylglycerol + UDPglucose <=> Diglucosyl-1,2 diisoheptadecanoylglycerol + H+ + UDP  (cytosol)

19. isoheptadecanoyl-lipoteichoic acid synthesis (n=24), linked, unsubstituted, EC 2.7.8.12
   24 CDPglycerol + Diglucosyl-1,2 diisoheptadecanoylglycerol <=> 24 CMP + 24 H+ + Isoheptadecanoyllipoteichoic acid (n=24), linked, unsubstituted  (cytosol)

20. Isoheptadecanoyl-lipoteichoic acid synthesis n=24 linked glucose substituted
   Isoheptadecanoyllipoteichoic acid (n=24), linked, unsubstituted + 24 UDPglucose <=> 24 H+ + Isoheptadecanoyllipoteichoic acid (n=24), linked, glucose substituted + 24 UDP  (cytosol)

21. Isoheptadecanoyl-lipoteichoic acid synthesis n=24 unlinked D-alanine substituted
   24 D-alanine + 24 ATP + Isoheptadecanoyllipoteichoic acid (n=24), linked, unsubstituted => 24 AMP + 24 H2O + Isoheptadecanoyllipoteichoic acid (n=24), linked, D-alanine substituted + 24 Diphosphate  (cytosol)
   Genes: AMCSP18_RS14420

22. isoheptadecanoyl-lipoteichoic acid synthesis (n=24), linked, N-acetylglucosamine substituted, EC 2.7.8.-
   Isoheptadecanoyllipoteichoic acid (n=24), linked, unsubstituted + 24 UDP-N-acetyl-alpha-D-glucosamine(2-) <=> 24 H+ + Isoheptadecanoyllipoteichoic acid (n=24), linked, N-acetyl-D-glucosamine + 24 UDP  (cytosol)

23. phosphoglucosamine mutase, EC 5.4.2.10
   D-Glucosamine 1-phosphate <=> D-Glucosamine 6-phosphate  (cytosol)
   Genes: 914146.3.1726_3.peg

24. Stearoyl-glycerol-3-phosphate O-acyltransferase
   Glycerol 3-phosphate + Stearoyl-CoA (n-C18:0CoA) => 1-octadecanoyl-sn-glycerol 3-phosphate + CoA  (cytosol)
   Genes: AMCSP18_RS08420 and AMCSP18_RS04315

25. Stearoyl-UDP-glucosyltransferase monoglucosyl
   1,2-Diacyl-sn-glycerol (dioctadecanoyl, n-C18:0) + UDPglucose => H+ + Monoglucosyl-1,2 distearoylglycerol + UDP  (cytosol)

26. Stearoyl-UDP-glucosyltransferase diglucosyl
   Monoglucosyl-1,2 distearoylglycerol + UDPglucose => Diglucosyl-1,2 distearoylglycerol + H+ + UDP  (cytosol)

27. stearoyl-lipoteichoic acid synthesis (n=24), linked, unsubstituted, EC 2.7.8.12
   24 CDPglycerol + Diglucosyl-1,2 distearoylglycerol <=> 24 CMP + 24 H+ + Stearoyllipoteichoic acid (n=24), linked, unsubstituted  (cytosol)

28. Stearoyl-lipoteichoic acsd synthesis n=24 linked glucose substituted
   Stearoyllipoteichoic acid (n=24), linked, unsubstituted + 24 UDPglucose <=> 24 H+ + Stearoyllipoteichoic acid (n=24), linked, glucose substituted + 24 UDP  (cytosol)

29. Stearoyl-lipoteichoic acid synthesis n=24 unlinked D-alanine substituted
   24 D-alanine + 24 ATP + Stearoyllipoteichoic acid (n=24), linked, unsubstituted => 24 AMP + 24 H2O + 24 Diphosphate + Stearoyllipoteichoic acid (n=24), linked, D-alanine substituted  (cytosol)
   Genes: AMCSP18_RS14420

30. stearoyl-lipoteichoic acid synthesis (n=24), linked, N-acetylglucosamine substituted, EC 2.7.8.-
   Stearoyllipoteichoic acid (n=24), linked, unsubstituted + 24 UDP-N-acetyl-alpha-D-glucosamine(2-) <=> 24 H+ + Stearoyllipoteichoic acid (n=24), linked, N-acetyl-D-glucosamine + 24 UDP  (cytosol)

31. Tetradecanoyl-CoA(myristoyl)-glycerol-3-phosphate O-acyltransferase
   Glycerol 3-phosphate + Tetradecanoyl-CoA (n-C14:0CoA) <=> 1-tetradecanoyl-sn-glycerol 3-phosphate + CoA  (cytosol)
   Genes: AMCSP18_RS04315 and AMCSP18_RS08420

32. anteisoheptadecanoyl-lipoteichoic acid synthesis (n=24), linked, unsubstituted, EC 2.7.8.12
   24 CDPglycerol + Diglucosyl-1,2 dianteisoheptadecanoylglycerol <=> Anteisoheptadecanoyllipoteichoic acid (n=24), linked, unsubstituted + 24 CMP + 24 H+  (cytosol)

33. Anteisoheptadecanoyl-lipoteichoic acid synthesis n=24 linked glucose substituted
   Anteisoheptadecanoyllipoteichoic acid (n=24), linked, unsubstituted + 24 UDPglucose <=> Anteisoheptadecanoyllipoteichoic acid (n=24), linked, glucose substituted + 24 H+ + 24 UDP  (cytosol)

34. Anteisoheptadecanoyl-lipoteichoic acid synthesis n=24 unlinked D-alanine substituted
   Anteisoheptadecanoyllipoteichoic acid (n=24), linked, unsubstituted + 24 D-alanine + 24 ATP => Anteisoheptadecanoyllipoteichoic acid (n=24), linked, D-alanine substituted + 24 AMP + 24 H2O + 24 Diphosphate  (cytosol)
   Genes: AMCSP18_RS14420

35. anteisoheptadecanoyl-lipoteichoic acid synthesis (n=24), linked, N-acetylglucosamine substituted, EC 2.7.8.-
   Anteisoheptadecanoyllipoteichoic acid (n=24), linked, unsubstituted + 24 UDP-N-acetyl-alpha-D-glucosamine(2-) <=> Anteisoheptadecanoyllipoteichoic acid (n=24), linked, N-acetyl-D-glucosamine + 24 H+ + 24 UDP  (cytosol)

36. Myristoyl-lipoteichoic acid synthesis n=24 unlinked D-alanine substituted
   24 D-alanine + 24 ATP + Myristoyllipoteichoic acid (n=24), linked, unsubstituted => 24 AMP + 24 H2O + Myristoyllipoteichoic acid (n=24), linked, D-alanine substituted + 24 Diphosphate  (cytosol)
   Genes: AMCSP18_RS14420

37. Palmitoyl-lipoteichoic acid synthesis n=24 unlinked D-alanine substituted
   24 D-alanine + 24 ATP + Palmitoyllipoteichoic acid (n=24), linked, unsubstituted => 24 AMP + 24 H2O + Palmitoyllipoteichoic acid (n=24), linked, D-alanine substituted + 24 Diphosphate  (cytosol)
   Genes: AMCSP18_RS14420

38. Anteisopentadecanoyl-lipoteichoic acid synthesis n=24 unlinked D-alanine substituted
   Anteisopentadecanoyllipoteichoic acid (n=24), linked, unsubstituted + 24 D-alanine + 24 ATP => Anteisopentadecanoyllipoteichoic acid (n=24), linked, D-alanine substituted + 24 AMP + 24 H2O + 24 Diphosphate  (cytosol)
   Genes: AMCSP18_RS14420

39. Isotetradecanoyl-lipoteichoic acid synthesis n=24 unlinked D-alanine substituted
   24 D-alanine + 24 ATP + Isotetradecanoyllipoteichoic acid (n=24), linked, unsubstituted => 24 AMP + 24 H2O + Isotetradecanoyllipoteichoic acid (n=24), linked, D-alanine substituted + 24 Diphosphate  (cytosol)
   Genes: AMCSP18_RS14420

40. Isopentadecanoyl-lipoteichoic acid synthesis n=24 unlinked D-alanine substituted
   24 D-alanine + 24 ATP + Isopentadecanoyllipoteichoic acid (n=24), linked, unsubstituted => 24 AMP + 24 H2O + Isopentadecanoyllipoteichoic acid (n=24), linked, D-alanine substituted + 24 Diphosphate  (cytosol)
   Genes: AMCSP18_RS14420

41. Isohexadecanoyl-lipoteichoic acid synthesis n=24 unlinked D-alanine substituted
   24 D-alanine + 24 ATP + Isohexadecanoyllipoteichoic acid (n=24), linked, unsubstituted => 24 AMP + 24 H2O + Isohexadecanoyllipoteichoic acid (n=24), linked, D-alanine substituted + 24 Diphosphate  (cytosol)
   Genes: AMCSP18_RS14420

42. UDP-N-acetylenolpyruvoylglucosamine reductase, EC 1.1.1.158
   H+ + NADPH + UDP-N-acetyl-3-O-(1-carboxyvinyl)-D-glucosamine => NADP+ + UDP-N-acetylmuramate  (cytosol)
   Genes: AMCSP18_RS10985

43. UDP-N-acetylmuramoyl-L-alanine synthetase, EC 6.3.2.8
   L-alanine + ATP + UDP-N-acetylmuramate => ADP + H+ + phosphate + UDP-N-acetylmuramoyl-L-alanine  (cytosol)
   Genes: AMCSP18_RS11500

44. UDP-N-acetylmuramoyl-L-alanyl-D-glutamate synthetase, EC 6.3.2.9
   ATP + D-Glutamate + UDP-N-acetylmuramoyl-L-alanine => ADP + H+ + phosphate + UDP-N-acetylmuramoyl-L-alanyl-D-glutamate  (cytosol)
   Genes: AMCSP18_RS07650

45. UDP-N-acetylmuramoyl-L-alanyl-D-glutamyl-meso-2,6-diaminopimelate synthetase, EC 6.3.2.13
   meso-2,6-Diaminoheptanedioate + ATP + UDP-N-acetylmuramoyl-L-alanyl-D-glutamate => ADP + H+ + phosphate + UDP-N-acetylmuramoyl-L-alanyl-D-gamma-glutamyl-meso-2,6-diaminopimelate  (cytosol)

46. UDP-N-acetylmuramoyl-L-alanyl-D-glutamyl-meso-2,6-diaminopimeloyl-D-alanyl-D-alanine synthetase, EC 6.3.2.15
   D-Alanyl-D-alanine + ATP + UDP-N-acetylmuramoyl-L-alanyl-D-gamma-glutamyl-meso-2,6-diaminopimelate => ADP + H+ + phosphate + UDP-N-acetylmuramoyl-L-alanyl-D-glutamyl-meso-2,6-diaminopimeloyl-D-alanyl-D-alanine  (cytosol)

47. Undecaprenyl diphosphate synthase, EC 2.5.1.31
   Farnesyl diphosphate + 8 Isopentenyl diphosphate => 8 Diphosphate + Undecaprenyl diphosphate  (cytosol)
   Genes: AMCSP18_RS05685

48. URFGTT, EC 2.1.1.-
   2-Octaprenyl-6-methoxy-1,4-benzoquinone + S-Adenosyl-L-methionine => 2-Octaprenyl-3-methyl-6-methoxy-1,4-benzoquinone + S-Adenosyl-L-homocysteine + H+  (cytosol)
   Genes: 914146.3.1745_13.peg

Genes: AMCSP18_RS14425, AMCSP18_RS14430, AMCSP18_RS14435, AMCSP18_RS14420, 914146.3.1174_5_4.peg, AMCSP18_RS08420, AMCSP18_RS04315, AMCSP18_RS06025, AMCSP18_RS13580, AMCSP18_RS06160, AMCSP18_RS14045, 914146.3.1726_3.peg, AMCSP18_RS07655, AMCSP18_RS07650, AMCSP18_RS11500, AMCSP18_RS10985, AMCSP18_RS05685, 914146.3.1745_13.peg

Subsystem: Cell wall biosynthesis